L-arginine degradation IX (arginine:pyruvate transaminase pathway) in an organism or community that the file does not name
Subsystem of GCA_000828055.2 (dienerlab/2026_strain_course), a genome-scale metabolic model of an organism or community that the file does not name. It holds 4 reactions and 20 genes.

1. 2-oxo-5-Guanidinopentanoate carboxy-lyase, EC 4.1.1.75
   H+ + 2-Oxo-5-guanidinopentanoate -> CO2 + 4-Guanidinobutanal  (cytosol)
   Genes: CP010523_2_27 or CP010523_2_4292
   KEGG R03178; MetaNetX MNXR102132

2. 4-Guanidinobutanal:NAD+ 1-oxidoreductase, EC 1.2.1.54
   H2O + NAD + 4-Guanidinobutanal <-> 2 H+ + NADH + 4-Guanidinobutanoate  (cytosol)
   Genes: CP010523_2_1108 or CP010523_2_1277 or CP010523_2_2298 or CP010523_2_2304 or CP010523_2_2598 or CP010523_2_2751 or CP010523_2_2757 or CP010523_2_2806 or CP010523_2_3358 or CP010523_2_3364 or CP010523_2_3783 or CP010523_2_3837 or CP010523_2_4123 or CP010523_2_4450 or CP010523_2_4470 or CP010523_2_4575
   KEGG R03177; MetaNetX MNXR100083

3. 4-Guanidinobutanoate amidinohydrolase, EC 3.5.3.7
   H2O + 4-Guanidinobutanoate -> Urea + GABA  (cytosol)
   Genes: CP010523_2_1124 or CP010523_2_749
   KEGG R01990; MetaNetX MNXR100467

4. Oxoarginine decarboxylase, EC 4.1.1.75
   H+ + 2-Oxoarginine -> CO2 + 4-Guanidinobutanal  (cytosol)
   Genes: CP010523_2_27 or CP010523_2_4292
   KEGG R03178; MetaNetX MNXR102132

Genes: CP010523_2_1124, CP010523_2_749, CP010523_2_1108, CP010523_2_1277, CP010523_2_2298, CP010523_2_2304, CP010523_2_2598, CP010523_2_2751, CP010523_2_2757, CP010523_2_2806, CP010523_2_3358, CP010523_2_3364, CP010523_2_3783, CP010523_2_3837, CP010523_2_4123, CP010523_2_4450, CP010523_2_4470, CP010523_2_4575, CP010523_2_27, CP010523_2_4292